Path2Models BMID000000140471: One carbon pool by folate
Organism: Cyanothece sp. (strain PCC 7822)
21 reactions and 19 genes.
The model assigns no subsystems; reactions are grouped by the KEGG pathway of their KEGG reaction, so a group may be only a fragment of its pathway. Arrows are two-way because the pipeline did not curate directions.

- (6R)-5,10-methylenetetrahydrofolate + dUMP <-> dTMP + dihydrofolate(2-) in the intracellular. 5,10-Methylenetetrahydrofolate:dUMP C-methyltransferase (EC 2.1.1.45), encoded by Cyan7822_1036 or MetaCyc_GJAC_1051_MONOMER.
- H(+) + dihydrofolate(2-) + NADPH <-> NADP(+) + (6S)-5,6,7,8-tetrahydrofolate in the intracellular. 5,6,7,8-tetrahydrofolate:NADP+ oxidoreductase (EC 1.5.1.3), no gene assigned.
- H(+) + (6R)-5,10-methylenetetrahydrofolate + NADPH <-> 5-methyltetrahydrofolate(2-) + NADP(+) in the intracellular. 5-methyltetrahydrofolate:NADP+ oxidoreductase (EC 1.5.1.20, 1.7.99.5), encoded by Cyan7822_3577.
- L-methionine zwitterion + (6S)-5,6,7,8-tetrahydrofolate <-> homocysteine zwitterion + 5-methyltetrahydrofolate(2-) in the intracellular. 5-Methyltetrahydrofolate:L-homocysteine S-methyltransferase (EC 2.1.1.13, 2.1.1.14), encoded by Cyan7822_0786 or MetaCyc_GJAC_794_MONOMER.
- H(+) + NADH(2-) + (6R)-5,10-methylenetetrahydrofolate <-> 5-methyltetrahydrofolate(2-) + NAD(+) in the intracellular. 5-methyltetrahydrofolate:NAD+ oxidoreductase (EC 1.5.1.20), encoded by Cyan7822_3577 or MetaCyc_GJAC_3618_MONOMER.
- 2 H(+) + 2 reduced ferredoxin + (6R)-5,10-methylenetetrahydrofolate <-> 2 oxidized ferredoxin + 5-methyltetrahydrofolate(2-) in the intracellular. 5-methyltetrahydrofolate:ferredoxin oxidoreductase (EC 1.5.7.1), encoded by Cyan7822_3577 or MetaCyc_GJAC_3618_MONOMER.
- H(+) + 5-methyltetrahydrofolate(2-) + dimethyl sulfide <-> trimethylsulfonium + (6S)-5,6,7,8-tetrahydrofolate in the intracellular. Trimethylsulfonium:tetrahydrofolate N-methyltransferase (EC 2.1.1.19), no gene assigned.
- H(+) + N(2)-formyl-N(1)-(5-phospho-D-ribosyl)glycinamide(2-) + (6S)-5,6,7,8-tetrahydrofolate <-> 10-formyltetrahydrofolate(2-) + N(1)-(5-phospho-D-ribosyl)glycinamide(1-) in the intracellular. 10-Formyltetrahydrofolate:5'-phosphoribosylglycinamide formyltransferase (EC 2.1.2.2), encoded by Cyan7822_3511 or Cyan7822_4968 or MetaCyc_GJAC_3552_MONOMER.
- 10-formyltetrahydrofolate(2-) + 5-amino-1-(5-phospho-D-ribosyl)imidazole-4-carboxamide(2-) <-> 5-formamido-1-(5-phospho-D-ribosyl)imidazole-4-carboxamide(2-) + (6S)-5,6,7,8-tetrahydrofolate in the intracellular. 10-Formyltetrahydrofolate:5'-phosphoribosyl-5-amino-4-imidazolecarboxamide formyltransferase (EC 2.1.2.3), encoded by Cyan7822_4968 or Cyan7822_3511 or MetaCyc_GJAC_5020_MONOMER.
- (6R)-5,10-methylenetetrahydrofolate + H2O + glycine <-> L-serine + (6S)-5,6,7,8-tetrahydrofolate in the intracellular. 5,10-Methylenetetrahydrofolate:glycine hydroxymethyltransferase (EC 2.1.2.1), encoded by Cyan7822_1465 or Cyan7822_2665 or MetaCyc_GJAC_1486_MONOMER.
- NH4(+) + dihydrolipoylprotein + (6R)-5,10-methylenetetrahydrofolate <-> (6S)-5,6,7,8-tetrahydrofolate + S(8)-aminomethyldihydrolipoylprotein in the intracellular. S-aminomethyldihydrolipoylprotein:(6S)-tetrahydrofolate aminomethyltransferase (ammonia-forming) (EC 2.1.2.10), encoded by Cyan7822_2665 or Cyan7822_1465.
- H2O + 10-formyltetrahydrofolate(2-) <-> H(+) + formate + (6S)-5,6,7,8-tetrahydrofolate in the intracellular. 10-Formyltetrahydrofolate amidohydrolase (EC 3.5.1.10), encoded by Cyan7822_4425 or MetaCyc_GJAC_4473_MONOMER.
- ATP + formate + (6S)-5,6,7,8-tetrahydrofolate <-> 10-formyltetrahydrofolate(2-) + ADP + phosphate in the intracellular. Formate:tetrahydrofolate ligase (ADP-forming) (EC 3.5.4.9, 6.3.4.3), encoded by Cyan7822_3511 or Cyan7822_4968 or MetaCyc_GJAC_1756_MONOMER.
- H2O + (6R)-5,10-methenyltetrahydrofolate <-> H(+) + 10-formyltetrahydrofolate(2-) in the intracellular. 5,10-Methenyltetrahydrofolate 5-hydrolase (decyclizing) (EC 3.5.4.9, 6.3.4.3), encoded by Cyan7822_1730 or MetaCyc_GJAC_1756_MONOMER.
- (6S)-5,6,7,8-tetrahydrofolate + N-formylmethionyl-tRNA(fMet) <-> 10-formyltetrahydrofolate(2-) + Met-tRNA(Met) in the intracellular. 10-Formyltetrahydrofolate:L-methionyl-tRNA N-formyltransferase (EC 2.1.2.9), encoded by Cyan7822_2786.
- H2O + N(1)-(5-phospho-D-ribosyl)glycinamide(1-) + (6R)-5,10-methenyltetrahydrofolate <-> 2 H(+) + N(2)-formyl-N(1)-(5-phospho-D-ribosyl)glycinamide(2-) + (6S)-5,6,7,8-tetrahydrofolate in the intracellular. R04326 (EC 2.1.2.2), encoded by Cyan7822_3511.
- D-alanine zwitterion + (6R)-5,10-methylenetetrahydrofolate + H2O <-> 2-methylserine zwitterion + (6S)-5,6,7,8-tetrahydrofolate in the intracellular. 5,10-Methylenetetrahydrofolate:D-alanine 2-hydroxymethyltransferase (EC 2.1.2.7), encoded by Cyan7822_1465 or Cyan7822_2665.
- (6R)-5,10-methylenetetrahydrofolate + NAD(+) <-> NADH(2-) + (6R)-5,10-methenyltetrahydrofolate in the intracellular. 5,10-methylenetetrahydrofolate:NAD+ oxidoreductase (EC 1.5.1.15, 1.5.1.5), encoded by Cyan7822_1730 or MetaCyc_GJAC_1756_MONOMER.
- (6R)-5,10-methylenetetrahydrofolate + NADP(+) <-> (6R)-5,10-methenyltetrahydrofolate + NADPH in the intracellular. 5,10-methylenetetrahydrofolate:NADP+ oxidoreductase (EC 1.5.1.5), encoded by Cyan7822_1730 or MetaCyc_GJAC_1756_MONOMER.
- H(+) + ATP + 5-Formyltetrahydrofolate <-> H(+) + (6R)-5,10-methenyltetrahydrofolate + ADP + phosphate in the intracellular. 5-Formyltetrahydrofolate cyclo-ligase (ADP-forming) (EC 6.3.3.2), encoded by Cyan7822_2337.
- H2O + (6R)-5,10-methenyltetrahydrofolate <-> H(+) + 5-Formyltetrahydrofolate in the intracellular. S-Aminomethyldihydrolipoylprotein:(6S)-tetrahydrofolate aminomethyltransferase (ammonia-forming) (EC 2.1.2.10), encoded by Cyan7822_2665.

Genes: Cyan7822_3511, Cyan7822_4968, MetaCyc_GJAC_3552_MONOMER, MetaCyc_GJAC_5020_MONOMER, Cyan7822_1036, MetaCyc_GJAC_1051_MONOMER, Cyan7822_1465, Cyan7822_2665, MetaCyc_GJAC_1486_MONOMER, Cyan7822_0786, MetaCyc_GJAC_794_MONOMER, Cyan7822_4425, MetaCyc_GJAC_4473_MONOMER, Cyan7822_3577, MetaCyc_GJAC_3618_MONOMER, Cyan7822_1730, MetaCyc_GJAC_1756_MONOMER, Cyan7822_2337, Cyan7822_2786